One subsystem of Mergem of iBsu1103v2 translated to bigg (mergem v1.1.0) (felipeg210303/Bacillus_GEMs_Paper), a genome-scale metabolic model of an organism or community that the file does not name: 4 reactions and 6 genes.
The model file names no subsystems; reactions are grouped by the subsystem or pathway that their identifiers have in BiGG, VMH, KEGG or MetaCyc, so a group may be only a fragment of its pathway.

- H+_H + L-2-Amino-acetoacetate_C4H7NO3 => CO2_CO2 + Aminoacetone_C3H8NO in the cytosol. L-2-amino-3-oxobutanoate decarboxylation (spontaneous) (EC 1.1.1.381), spontaneous (no gene).
- ATP_C10H13N5O13P3 + L-Aspartate_C4H6NO4 + H+_H <=> ADP_C10H13N5O10P2 + 4-Phospho-L-aspartate_C4H7NO7P in the cytosol. ATPL-aspartate 4-phosphotransferase (EC 2.7.2.4), encoded by peg.1679 or peg.2850 or peg.380.
- H+_H + meso-2,6-Diaminopimelate_C7H14N2O4 => CO2_CO2 + L-Lysine_C6H15N2O2 in the cytosol. meso-2,6-Diaminoheptanedioate carboxy-lyase (EC 4.1.1.20), encoded by peg.2343.
- L-Lysine_C6H15N2O2 + H+_H => CO2_CO2 + Cadaverine_C5H16N2 in the cytosol. L-Lysine carboxy-lyase (EC 4.1.1.18), encoded by peg.27 or peg.3470.

Subsystem: Threonine and Lysine Metabolism